Porphyrin and chlorophyll metabolism in Latilactobacillus sakei
Subsystem of Lactobacillus sakei strain MFPB19 (Tjmoutinho/Lactobacillus), a genome-scale metabolic model of Latilactobacillus sakei. It holds 17 reactions and 4 genes.
The model file names no subsystems; reactions are grouped by the subsystem or pathway that their identifiers have in BiGG, VMH, KEGG or MetaCyc, so a group may be only a fragment of its pathway.

1. Coproporphyrinogen:oxygen oxidoreductase(decarboxylating), EC 1.3.3.3
   O2 + 2 H+ + CoproporphyrinogenIII <-> 2 H2O + 2 CO2 + ProtoporphyrinogenIX  (cytosol)
   Genes: 1599__SBML_DOTHSBML_DOT__peg_._1364

2. cobyrinate:L-glutamine amido-ligase (ADP-forming), EC 6.3.5.11
   2 H2O + 2 ATP + 2 L-Glutamine + Cobyrinate <-> 2 ADP + 2 Phosphate + 2 L-Glutamate + 2 H+ + Cob(II)yrinate diamide  (cytosol)
   Genes: 1599__SBML_DOTHSBML_DOT__peg_._98

3. L-Glutamate:tRNA(Glu) ligase (AMP-forming), EC 6.1.1.17, 6.1.1.24
   ATP + L-Glutamate + tRNA-Glu -> PPi + AMP + H+ + L-Glutamyl-tRNA-Glu  (cytosol)
   Genes: 1599__SBML_DOTHSBML_DOT__peg_._343

4. ATP:cobinamide Cobeta-adenosyltransferase, EC 2.5.1.17
   ATP + H+ + Cobinamide -> Triphosphate + Adenosyl cobinamide  (cytosol)

5. Adenosyl cobinamide kinase, EC 2.7.1.156
   ATP + Adenosyl cobinamide <-> ADP + H+ + Adenosyl cobinamide phosphate  (cytosol)
   Genes: 1599__SBML_DOTHSBML_DOT__peg_._2012

6. rxn04413, EC 2.7.1.156
   GTP + Adenosyl cobinamide <-> GDP + H+ + Adenosyl cobinamide phosphate  (cytosol)
   Genes: 1599__SBML_DOTHSBML_DOT__peg_._2012

7. Adenosyl cobinamide phosphate guanyltransferase, EC 2.7.7.62
   GTP + Adenosyl cobinamide phosphate -> PPi + H+ + Adenosylcobinamide-GDP  (cytosol)

8. Adenosylcobalamin 5'-phosphate synthase, EC 2.7.8.26
   alpha-Ribazole + Adenosylcobinamide-GDP -> H+ + GMP + Calomide  (cytosol)

9. Uroporphyrinogen-III carboxy-lyase, EC 4.1.1.37
   4 CO2 + CoproporphyrinogenIII -> 4 H+ + UroporphyrinogenIII  (cytosol)

10. S-Adenosyl-L-methionine:uroporphyrin-III C-methyltransferase, EC 2.1.1.107
   2 S-Adenosyl-L-methionine + UroporphyrinogenIII -> 2 S-Adenosyl-homocysteine + H+ + Precorrin 2  (cytosol)

11. S-Adenosyl-L-methionine:uroporphyrin-III C-methyltransferase, EC 1.3.1.76
   NAD + Precorrin 2 -> NADH + 2 H+ + Sirohydrochlorin  (cytosol)

12. S-Adenosyl-L-methionine:uroporphyrin-III C-methyltransferase, EC 4.99.1.4
   Sirohydrochlorin + Fe2+ -> 2 H+ + Siroheme  (cytosol)

13. Fe(II):oxygen oxidoreductase, EC 1.16.3.1
   2 H2O + 4 fe3 -> O2 + 4 H+ + 4 Fe2+  (cytosol)

14. protoheme ferro-lyase (protoporphyrin-forming), EC 4.99.1.1
   Heme + 2 H+ -> Protoporphyrin + Fe2+  (cytosol)

15. Protoporphyrinogen-IX:oxygen oxidoreductase, EC 1.3.3.4
   6 H2O + 2 Protoporphyrin -> 3 O2 + 2 ProtoporphyrinogenIX  (cytosol)

16. Nicotinate-nucleotide:dimethylbenzimidazole phospho-D-ribosyltransferase, EC 2.4.2.21
   Nicotinate ribonucleotide + Dimethylbenzimidazole -> H+ + Niacin + alpha-Ribazole 5'-phosphate  (cytosol)

17. alpha-ribazole 5-phosphate phosphatase, EC 3.1.3.73
   H2O + alpha-Ribazole 5'-phosphate -> Phosphate + alpha-Ribazole  (cytosol)